A KEGG organism pathway
Organism: Brucella abortus bv. 9 C68 (Prokaryotes > Bacteria > Alphaproteobacteria > Brucella)
Projected from a reference pathway through KEGG orthologs, so not all of it need apply to this organism.

[Reactions]
UDP-glucose => UDP-glucuronate. UDP-glucose + H2O + 2 NAD+ <=> UDP-glucuronate + 2 NADH + 2 H+ (R00286, EC 1.1.1.22). Catalysed by UDPglucose 6-dehydrogenase: DK53_2665.
D-Glucuronolactone <=> D-Glucarate. D-Glucuronolactone + NAD+ + 2 H2O <=> D-Glucarate + NADH + H+ (R02957, EC 1.2.1.3). Catalysed by aldehyde dehydrogenase (NAD+): DK53_211, aldA (DK53_2546), DK53_2225.
2,5-Dioxopentanoate <=> 2-Oxoglutarate. 2,5-Dioxopentanoate + NADP+ + H2O <=> 2-Oxoglutarate + NADPH + H+ (R00264, EC 1.2.1.3). Catalysed by aldehyde dehydrogenase (NAD+): DK53_211, aldA, DK53_2225.

The pathway described above: Ascorbate and aldarate metabolism - Brucella abortus bv. 9 C68
KEGG pathway babu00053
Class: Metabolism > Carbohydrate metabolism
